One subsystem of EMBL GEMs Lactobacillus helveticus CAUH18, a genome-scale metabolic model of Lactobacillus helveticus CAUH18: 6 reactions and 1 gene.
The model file names no subsystems; reactions are grouped by the subsystem or pathway that their identifiers have in BiGG, VMH, KEGG or MetaCyc, so a group may be only a fragment of its pathway.

reaction | equation | compartment | EC | gene rule | PMID
3,4DHBZt2 | 3,4-Dihydroxybenzoate [extracellular space] <=> 3,4-Dihydroxybenzoate [periplasm] | several | - | - | -
Adenosine transport via diffusion (extracellular to periplasm) | Adenosine [extracellular space] <=> Adenosine [periplasm] | several | - | - | -
Fe-enterobactin transport via ton system (extracellular) | Fe-enterobactin [extracellular space] + H+ [periplasm] => H+ [cytosol] + Fe-enterobactin [periplasm] | several | - | - | -
4-hydroxyphenylacetate transport via diffusion (extracellular to periplasm) | 4-Hydroxyphenylacetate [extracellular space] <=> 4-Hydroxyphenylacetate [periplasm] | several | - | WP_054607167.1 | -
Salmochelin S4 Fe III transport via ton system extracellular | H+ [periplasm] + Salmochelin-S4-Fe-III [extracellular space] => H+ [cytosol] + Salmochelin-S4-Fe-III [periplasm] | several | - | - | -
Uridine transport via diffusion (extracellular to periplasm) | Uridine [extracellular space] <=> Uridine [periplasm] | several | - | - | -

Subsystem: Transport, Outer Membrane